One subsystem of Path2Models BMID000000142264, a genome-scale metabolic model of Helicobacter pylori 2018: 27 reactions and 21 genes.
The model assigns no subsystems; reactions are grouped by the KEGG pathway of their KEGG reaction, so a group may be only a fragment of its pathway. Arrows are two-way because the pipeline did not curate directions.

reaction | equation | compartment | EC | gene rule | PMID
D-fructose-1,6-bisphosphate D-glyceraldehyde-3-phosphate-lyase (glycerone-phosphate-forming) | D-fructofuranose 1,6-bisphosphate(4-) ⇌ D-glyceraldehyde 3-phosphate + glycerone phosphate | intracellular | 4.1.2.13 | hp2018_0183 | -
D-glyceraldehyde-3-phosphate:NAD+ oxidoreductase (phosphorylating) | H(+) + NADH(2-) + 3-phosphonato-D-glyceroyl phosphate(4-) ⇌ D-glyceraldehyde 3-phosphate + NAD(+) + phosphate | intracellular | 1.2.1.12, 1.2.1.13, 1.2.1.59 | hp2018_0906 or hp2018_1309 | -
D-glyceraldehyde-3-phosphate aldose-ketose-isomerase | glycerone phosphate ⇌ D-glyceraldehyde 3-phosphate | intracellular | 5.3.1.1 | hp2018_0201 | -
D-glyceraldehyde-3-phosphate:NADP+ oxidoreductase (phosphorylating) | H(+) + 3-phosphonato-D-glyceroyl phosphate(4-) + NADPH ⇌ NADP(+) + D-glyceraldehyde 3-phosphate + phosphate | intracellular | 1.2.1.13, 1.2.1.59 | hp2018_0906 or hp2018_1309 | -
enzyme N6-(dihydrolipoyl)lysine:NAD+ oxidoreductase | H(+) + NADH(2-) + Enzyme N6-(lipoyl)lysine ⇌ dihydrolipoylprotein + NAD(+) | intracellular | 1.8.1.4 | hp2018_0578 or hp2018_0579 or hp2018_0580 or hp2018_0581 or hp2018_1064 or hp2018_1065 or hp2018_1066 or hp2018_1067 | -
acetyl-CoA:enzyme N6-(dihydrolipoyl)lysine S-acetyltransferase | dihydrolipoylprotein + acetyl-CoA(4-) ⇌ CoA + [Dihydrolipoyllysine-residue acetyltransferase] S-acetyldihydrolipoyllysine | intracellular | 2.3.1.12 | hp2018_1064 or hp2018_1065 or hp2018_1066 or hp2018_1067 | -
R03270 | H(+) + [Dihydrolipoyllysine-residue acetyltransferase] S-acetyldihydrolipoyllysine + Thiamine diphosphate ⇌ 2-Hydroxyethyl-ThPP + Enzyme N6-(lipoyl)lysine | intracellular | 1.2.4.1 | hp2018_1064 or hp2018_1065 or hp2018_1066 or hp2018_1067 | -
pyruvate:thiamin diphosphate acetaldehydetransferase (decarboxylating) | H(+) + H(+) + pyruvate + Thiamine diphosphate ⇌ CO(2) + 2-Hydroxyethyl-ThPP | intracellular | 1.2.4.1, 2.2.1.6, 4.1.1.1 | hp2018_1064 or hp2018_1065 or hp2018_1066 or hp2018_1067 | -
pyruvate:ferredoxin 2-oxidoreductase (CoA-acetylating) | H(+) + CO(2) + reduced ferredoxin + acetyl-CoA(4-) ⇌ CoA + oxidized ferredoxin + pyruvate | intracellular | 1.2.7.-, 1.2.7.1 | hp2018_1064 or hp2018_1065 or hp2018_1066 or hp2018_1067 | -
ATP:pyruvate 2-O-phosphotransferase | pyruvate + ATP ⇌ H(+) + ADP + phosphoenolpyruvate | intracellular | 2.7.1.40 | hp2018_0205 or hp2018_0129 | -
2-phospho-D-glycerate hydro-lyase (phosphoenolpyruvate-forming) | H2O + phosphoenolpyruvate ⇌ 2-phospho-D-glycerate | intracellular | 4.2.1.11 | hp2018_0162 | -
2-Phospho-D-glycerate 2,3-phosphomutase | 3-phospho-D-glycerate ⇌ 2-phospho-D-glycerate | intracellular | 5.4.2.1, 5.4.2.4 | hp2018_0958 | -
D-Fructose-1,6-bisphosphate 1-phosphohydrolase | H2O + D-fructofuranose 1,6-bisphosphate(4-) ⇌ beta-D-fructofuranose 6-phosphate(2-) + phosphate | intracellular | 3.1.3.11 | hp2018_1488 | -
alpha-D-Glucose 6-phosphate ketol-isomerase | beta-D-fructofuranose 6-phosphate(2-) ⇌ alpha-D-glucose 6-phosphate(2-) | intracellular | 5.3.1.9 | hp2018_1124 | -
alpha-D-Glucose 1-phosphate 1,6-phosphomutase | alpha-D-glucose 6-phosphate(2-) ⇌ alpha-D-glucose 1-phosphate(2-) | intracellular | 5.4.2.10, 5.4.2.2, 5.4.2.5, 5.4.2.6, 5.4.2.8 | hp2018_1238 | -
alpha-D-Glucose 6-phosphate ketol-isomerase | alpha-D-glucose 6-phosphate(2-) ⇌ beta-D-glucose 6-phosphate(2-) | intracellular | 5.1.3.15, 5.3.1.9 | hp2018_1124 | -
D-glucose-6-phosphate aldose-ketose-isomerase | beta-D-fructofuranose 6-phosphate(2-) ⇌ beta-D-glucose 6-phosphate(2-) | intracellular | 5.3.1.9 | hp2018_1124 | -
ATP:beta-D-glucose 6-phosphotransferase | H(+) + beta-D-glucose 6-phosphate(2-) + ADP ⇌ beta-D-glucose + ATP | intracellular | 2.7.1.1, 2.7.1.2 | hp2018_1058 | -
Polyphosphate:D-glucose 6-phosphotransferase | beta-D-glucose + an oligophosphate ⇌ an oligophosphate + beta-D-glucose 6-phosphate(2-) | intracellular | 2.7.1.63 | hp2018_1058 | -
Polyphosphate:D-glucose 6-phosphotransferase | an oligophosphate + alpha-D-glucose ⇌ an oligophosphate + alpha-D-glucose 6-phosphate(2-) | intracellular | 2.7.1.63 | hp2018_1058 | -
ATP:alpha-D-glucose 6-phosphotransferase | H(+) + alpha-D-glucose 6-phosphate(2-) + ADP ⇌ ATP + alpha-D-glucose | intracellular | 2.7.1.1, 2.7.1.2 | hp2018_1058 | -
alpha-D-Glucose 6-phosphate phosphohydrolase | H2O + alpha-D-glucose 6-phosphate(2-) ⇌ phosphate + alpha-D-glucose | intracellular | 3.1.3.9 | hp2018_1058 | -
ADP:D-glucose 6-phosphotransferase | H(+) + AMP + alpha-D-glucose 6-phosphate(2-) ⇌ ADP + alpha-D-glucose | intracellular | 2.7.1.147 | hp2018_1058 | -
ADP:D-glucose 6-phosphotransferase | H(+) + AMP + beta-D-glucose 6-phosphate(2-) ⇌ beta-D-glucose + ADP | intracellular | 2.7.1.147 | hp2018_1058 | -
ATP:D-fructose-6-phosphate 1-phosphotransferase | H(+) + D-fructofuranose 1,6-bisphosphate(4-) + ADP ⇌ ATP + beta-D-fructofuranose 6-phosphate(2-) | intracellular | 2.7.1.11 | hp2018_1488 | -
ADP:D-fructose-6-phosphate 1-phosphotransferase | H(+) + AMP + D-fructofuranose 1,6-bisphosphate(4-) ⇌ ADP + beta-D-fructofuranose 6-phosphate(2-) | intracellular | 2.7.1.146 | hp2018_1488 | -
ATP:3-phospho-D-glycerate 1-phosphotransferase | 3-phosphonato-D-glyceroyl phosphate(4-) + ADP ⇌ 3-phospho-D-glycerate + ATP | intracellular | 2.7.2.3 | hp2018_1308 | -

Genes: hp2018_0183, hp2018_0162, hp2018_0958, hp2018_0906, hp2018_1309, hp2018_0201, hp2018_1488, hp2018_1124, hp2018_1238, hp2018_1058, hp2018_1308, hp2018_1064, hp2018_1065, hp2018_1066, hp2018_1067, hp2018_0205, hp2018_0129, hp2018_0578, hp2018_0579, hp2018_0580, hp2018_0581

Subsystem: Glycolysis / Gluconeogenesis